A KEGG organism pathway
Organism: Liquorilactobacillus hordei (Prokaryotes > Bacteria > Bacilli > Liquorilactobacillus) (part 5 of 5)
Projected from a reference pathway through KEGG orthologs, so not all of it need apply to this organism.

## Further reactions
D-Tagatose 6-phosphate <=> D-Tagatose 1,6-bisphosphate. ITP + D-Tagatose 6-phosphate <=> IDP + D-Tagatose 1,6-bisphosphate (R03239, EC 2.7.1.11). Catalysed by 6-phosphofructokinase 1: BSQ49_06450.
myo-Inositol 4-phosphate <=> myo-Inositol. myo-Inositol 4-phosphate + H2O <=> myo-Inositol + Orthophosphate (R01186, EC 3.1.3.25). Catalysed by myo-inositol-1(or 4)-monophosphatase: BSQ49_07355.
Glycerone <=> Glycerone phosphate. Phosphoenolpyruvate + Glycerone <=> Pyruvate + Glycerone phosphate (R01012, EC 2.7.1.121). Catalysed by phosphoenolpyruvate---glycerone phosphotransferase subunit DhaK: BSQ49_10425; phosphoenolpyruvate---glycerone phosphotransferase subunit DhaL: BSQ49_10420; phosphoenolpyruvate---glycerone phosphotransferase subunit DhaM: BSQ49_10415.
3,4-Dihydroxymandelaldehyde <=> 3,4-Dihydroxyphenylethyleneglycol. 3,4-Dihydroxyphenylethyleneglycol + NAD+ <=> 3,4-Dihydroxymandelaldehyde + NADH + H+ (R04880, EC 1.1.1.1). Catalysed by acetaldehyde dehydrogenase / alcohol dehydrogenase: BSQ49_09535.
Creatinine <=> N-Methylhydantoin. Creatinine + H2O <=> N-Methylhydantoin + Ammonia (R02922, EC 3.5.4.21). Catalysed by cytosine/creatinine deaminase: BSQ49_04505.
3'-Phosphoadenylyl sulfate <=> Adenylyl sulfate. 3'-Phosphoadenylyl sulfate + H2O <=> Adenylyl sulfate + Orthophosphate (R00508, EC 3.1.3.7). Catalysed by bifunctional oligoribonuclease and PAP phosphatase NrnA: BSQ49_03665.
Galactitol <=> Galactitol 1-phosphate. Galactitol + Protein N(pi)-phospho-L-histidine <=> Galactitol 1-phosphate + Protein histidine (R05570, EC 2.7.1.200). Catalysed by galactitol PTS system EIIA component: BSQ49_00660, BSQ49_09785; galactitol PTS system EIIB component: BSQ49_00665, BSQ49_09775; galactitol PTS system EIIC component: BSQ49_00670, BSQ49_09780.
UDP-L-arabinose <=> UDP-L-arabinofuranose (R09009, EC 5.4.99.9). Catalysed by UDP-galactopyranose mutase: BSQ49_00365.
Raffinose <=> Melibiose. Raffinose + H2O <=> Melibiose + D-Fructose (R02410, EC 3.2.1.26). Catalysed by beta-fructofuranosidase: BSQ49_00770.
Stachyose <=> D-Gal alpha 1->6D-Gal alpha 1->6D-Glucose. Stachyose + H2O <=> D-Gal alpha 1->6D-Gal alpha 1->6D-Glucose + D-Fructose (R03635, EC 3.2.1.26). Catalysed by beta-fructofuranosidase: BSQ49_00770.
sn-Glycerol 3-phosphate <=> Glycerone phosphate. sn-Glycerol 3-phosphate + NAD+ <=> Glycerone phosphate + NADH + H+ (R00842, EC 1.1.1.94). Catalysed by glycerol-3-phosphate dehydrogenase (NAD(P)+): BSQ49_03085.
sn-Glycerol 3-phosphate <=> Glycerone phosphate. sn-Glycerol 3-phosphate + NADP+ <=> Glycerone phosphate + NADPH + H+ (R00844, EC 1.1.1.94). Catalysed by glycerol-3-phosphate dehydrogenase (NAD(P)+): BSQ49_03085.
sn-Glycerol 3-phosphate <=> Glycerone phosphate. sn-Glycerol 3-phosphate + Oxygen <=> Glycerone phosphate + Hydrogen peroxide (R00846, EC 1.1.3.21). Catalysed by alpha-glycerophosphate oxidase: BSQ49_00485.
sn-Glycerol 3-phosphate <=> Glycerol. ATP + Glycerol <=> ADP + sn-Glycerol 3-phosphate (R00847, EC 2.7.1.30). Catalysed by glycerol kinase: BSQ49_00555, BSQ49_05765.
sn-Glycerol 3-phosphate <=> Glycerone phosphate. sn-Glycerol 3-phosphate + FAD <=> Glycerone phosphate + FADH2 (R00848, EC 1.1.5.3). Catalysed by glycerol-3-phosphate dehydrogenase: BSQ49_00560.
sn-Glycerol 3-phosphate <=> 1-Acyl-sn-glycerol 3-phosphate. Acyl phosphate + sn-Glycerol 3-phosphate <=> 1-Acyl-sn-glycerol 3-phosphate + Orthophosphate (R12241, EC 2.3.1.275). Catalysed by acyl phosphate:glycerol-3-phosphate acyltransferase: BSQ49_06260.
1,2-Diacyl-sn-glycerol <=> Phosphatidate. ATP + 1,2-Diacyl-sn-glycerol <=> ADP + Phosphatidate (R02240, EC 2.7.1.107). Catalysed by diacylglycerol kinase (ATP): BSQ49_00860, BSQ49_01925.
Diglucosyldiacylglycerol <=> Glycerophosphoglycoglycerolipid. Phosphatidylglycerol + Diglucosyldiacylglycerol <=> 1,2-Diacyl-sn-glycerol + Glycerophosphoglycoglycerolipid (R05081, EC 2.7.8.20). Catalysed by lipoteichoic acid synthase: BSQ49_08480, BSQ49_08720.
1,2-Diacyl-sn-glycerol <=> 1,2-Diacyl-3-alpha-D-glucosyl-sn-glycerol. UDP-glucose + 1,2-Diacyl-sn-glycerol <=> UDP + 1,2-Diacyl-3-alpha-D-glucosyl-sn-glycerol (R10850, EC 2.4.1.337). Catalysed by 1,2-diacylglycerol 3-alpha-glucosyltransferase: BSQ49_08740.
alpha-Kojibiosyldiacylglycerol <=> Glycerophosphoglycoglycerolipid. Phosphatidylglycerol + alpha-Kojibiosyldiacylglycerol <=> 1,2-Diacyl-sn-glycerol + Glycerophosphoglycoglycerolipid (R10849, EC 2.7.8.20). Catalysed by lipoteichoic acid synthase: BSQ49_08480, BSQ49_08720.
N-Acetyl-D-glucosamine 6-phosphate <=> D-Glucosamine 6-phosphate. N-Acetyl-D-glucosamine 6-phosphate + H2O <=> D-Glucosamine 6-phosphate + Acetate (R02059, EC 3.5.1.25). Catalysed by N-acetylglucosamine-6-phosphate deacetylase: BSQ49_02670.
N-Acetyl-D-glucosamine 6-phosphate <=> N-Acetylmuramic acid 6-phosphate. (R)-Lactate + N-Acetyl-D-glucosamine 6-phosphate <=> N-Acetylmuramic acid 6-phosphate + H2O (R08555, EC 4.2.1.126). Catalysed by N-acetylmuramic acid 6-phosphate etherase: BSQ49_00125.
CDP-diacylglycerol + Phosphatidylglycerol <=> Cardiolipin. Phosphatidylglycerol + CDP-diacylglycerol <=> Cardiolipin + CMP (R02030, EC 2.7.8.41). Catalysed by cardiolipin synthase (CMP-forming): BSQ49_05200.
Cardiolipin <=> Phosphatidylglycerol. 2 Phosphatidylglycerol <=> Cardiolipin + Glycerol (R07390, EC 2.7.8.-). Catalysed by cardiolipin synthase A/B: BSQ49_04705.
D-Glucose 6-phosphate <=> D-Glucose. ATP + D-Glucose <=> ADP + D-Glucose 6-phosphate (R00299, EC 2.7.1.2). Catalysed by glucokinase: BSQ49_07715.
D-Glucose 6-phosphate <=> D-Fructose 6-phosphate (R00771, EC 5.3.1.9). Catalysed by glucose-6-phosphate isomerase: pgi.
D-Ornithine <=> 5-Amino-2-oxopentanoic acid. D-Ornithine + 2-Oxo acid <=> 5-Amino-2-oxopentanoic acid + D-Amino acid (R02459, EC 2.6.1.21). Catalysed by D-alanine transaminase: BSQ49_05380.
Cys-Gly <=> Glycine + L-Cysteine. Cys-Gly + H2O <=> L-Cysteine + Glycine (R00899, EC 3.4.11.2). Catalysed by aminopeptidase N: BSQ49_00620.
Glutathione <=> R-S-Glutathione. RX + Glutathione <=> Halide + R-S-Glutathione (R03522, EC 2.5.1.18). Catalysed by glutathione S-transferase: BSQ49_10615.
R-S-Cysteinylglycine <=> S-Substituted L-cysteine. R-S-Cysteinylglycine + H2O <=> S-Substituted L-cysteine + Glycine (R04951, EC 3.4.11.2). Catalysed by aminopeptidase N: BSQ49_00620.
Glutathione disulfide <=> Glutathione. 2 Glutathione + NADP+ <=> Glutathione disulfide + NADPH + H+ (R00115, EC 1.8.1.7). Catalysed by glutathione reductase (NADPH): BSQ49_09190, BSQ49_10665, BSQ49_12030.
Glutathione disulfide <=> Glutathione. Hydrogen peroxide + 2 Glutathione <=> Glutathione disulfide + 2 H2O (R00274, EC 1.11.1.9). Catalysed by glutathione peroxidase: BSQ49_01250.
Peptide <=> L-Proline. Peptide + H2O <=> L-Proline + Peptide (R00135, EC 3.4.11.5). Catalysed by proline iminopeptidase: BSQ49_00190, BSQ49_01000.
4-Hydroxy-2-oxoglutarate <=> Glyoxylate. 4-Hydroxy-2-oxoglutarate <=> Pyruvate + Glyoxylate (R00470, EC 4.1.3.42). Catalysed by 2-dehydro-3-deoxyphosphogluconate aldolase / (4S)-4-hydroxy-2-oxoglutarate aldolase: BSQ49_00655.
L-Asparagine <=> L-Aspartate. L-Asparagine + H2O <=> L-Aspartate + Ammonia (R00485, EC 3.5.1.1). Catalysed by L-asparaginase: BSQ49_02925.
L-Asparagine <=> L-Aspartate. ATP + L-Aspartate + L-Glutamine + H2O <=> AMP + Diphosphate + L-Asparagine + L-Glutamate (R00578, EC 6.3.5.4). Catalysed by asparagine synthase (glutamine-hydrolysing): BSQ49_09760.
ITP <=> IMP. ITP + H2O <=> IMP + Diphosphate (R00720, EC 3.6.1.66). Catalysed by XTP/dITP diphosphohydrolase: BSQ49_03790.
ITP <=> IDP. ATP + IDP <=> ADP + ITP (R00722, EC 2.7.4.6). Catalysed by nucleoside-diphosphate kinase: BSQ49_05360.
Ethanol <=> Acetaldehyde. Ethanol + NAD+ <=> Acetaldehyde + NADH + H+ (R00754, EC 1.1.1.1). Catalysed by acetaldehyde dehydrogenase / alcohol dehydrogenase: BSQ49_09535.
D-Ribose <=> D-Ribose 5-phosphate. ATP + D-Ribose <=> ADP + D-Ribose 5-phosphate (R01051, EC 2.7.1.15). Catalysed by ribokinase: BSQ49_08305.
ADP-ribose <=> D-Ribose 5-phosphate. ADP-ribose + H2O <=> AMP + D-Ribose 5-phosphate (R01054, EC 3.6.1.13, 3.6.1.-). Catalysed by ADP-ribose diphosphatase: BSQ49_07430.
Butanal <=> Butanoyl-CoA. Butanal + CoA + NAD+ <=> Butanoyl-CoA + NADH + H+ (R01172, EC 1.2.1.10). Catalysed by acetaldehyde dehydrogenase / alcohol dehydrogenase: BSQ49_09535.
O-Acetyl-L-homoserine <=> L-Homocysteine. O-Acetyl-L-homoserine + Hydrogen sulfide <=> L-Homocysteine + Acetate (R01287, EC 2.5.1.49). Catalysed by O-acetylhomoserine (thiol)-lyase: BSQ49_08215, BSQ49_09370.
2-Oxosuccinamate <=> Oxaloacetate. 2-Oxosuccinamate + H2O <=> Oxaloacetate + Ammonia (R00348, EC 3.5.1.3). Catalysed by omega-amidase: BSQ49_01845.
Acyl-[acyl-carrier protein] <=> trans-2,3-Dehydroacyl-[acyl-carrier protein]. Acyl-[acyl-carrier protein] + NADP+ <=> trans-2,3-Dehydroacyl-[acyl-carrier protein] + NADPH + H+ (R01404, EC 1.3.1.10). Catalysed by enoyl-[acyl-carrier protein] reductase I: BSQ49_03645.
5-Methylcytosine <=> Thymine. 5-Methylcytosine + H2O <=> Thymine + Ammonia (R01411, EC 3.5.4.1). Catalysed by cytosine/creatinine deaminase: BSQ49_04505.
Pyridoxal <=> Pyridoxine. Pyridoxine + NADP+ <=> Pyridoxal + NADPH + H+ (R01708, EC 1.1.1.65). Catalysed by pyridoxine 4-dehydrogenase: BSQ49_00595.
O-Acetyl-L-homoserine <=> L-Homoserine. Acetyl-CoA + L-Homoserine <=> CoA + O-Acetyl-L-homoserine (R01776, EC 2.3.1.31). Catalysed by homoserine O-succinyltransferase/O-acetyltransferase: BSQ49_03925.
O-Acetyl-L-homoserine <=> L-Homocysteine. O-Acetyl-L-homoserine + Thiosulfate + Thioredoxin + H+ <=> L-Homocysteine + Sulfite + Thioredoxin disulfide + Acetate (R02026). Catalysed by cystathionine gamma-synthase: BSQ49_03920; O-acetylhomoserine (thiol)-lyase: BSQ49_08215, BSQ49_09370.
D-Mannitol 1-phosphate <=> D-Fructose 6-phosphate. D-Mannitol 1-phosphate + NAD+ <=> D-Fructose 6-phosphate + NADH + H+ (R00758, EC 1.1.1.17). Catalysed by mannitol-1-phosphate 5-dehydrogenase: BSQ49_11290.
Nicotinamide D-ribonucleotide <=> NAD+. ATP + Nicotinamide D-ribonucleotide <=> Diphosphate + NAD+ (R00137, EC 2.7.7.18). Catalysed by nicotinate-nucleotide adenylyltransferase: nadD.
L-Rhamnose <=> L-Rhamnulose (R02437, EC 5.3.1.14). Catalysed by L-rhamnose isomerase: BSQ49_10800.
L-Rhamnulose <=> L-Rhamnulose 1-phosphate. ATP + L-Rhamnulose <=> ADP + L-Rhamnulose 1-phosphate (R03014, EC 2.7.1.5). Catalysed by rhamnulokinase: BSQ49_10810.
L-Rhamnulose 1-phosphate <=> Glycerone phosphate. L-Rhamnulose 1-phosphate <=> Glycerone phosphate + (S)-Lactaldehyde (R02263, EC 4.1.2.19). Catalysed by rhamnulose-1-phosphate aldolase: BSQ49_10795.
Deoxyuridine <=> dUMP. ATP + Deoxyuridine <=> ADP + dUMP (R02099, EC 2.7.1.21). Catalysed by thymidine kinase: BSQ49_07085.
Mannitol <=> D-Mannitol 1-phosphate. Protein N(pi)-phospho-L-histidine + Mannitol <=> Protein histidine + D-Mannitol 1-phosphate (R02704, EC 2.7.1.197). Catalysed by mannitol PTS system EIIA component: BSQ49_11295; mannitol PTS system EIICBA or EIICB component: BSQ49_11305.
beta-D-Fructose 6-phosphate <=> alpha-D-Glucose 6-phosphate. alpha-D-Glucose 6-phosphate <=> beta-D-Fructose 6-phosphate (R02740, EC 5.3.1.9). Catalysed by glucose-6-phosphate isomerase: pgi.
2-Deoxy-D-ribose 5-phosphate <=> Deoxyribose. 2-Deoxy-D-ribose 5-phosphate + ADP <=> Deoxyribose + ATP (R02750, EC 2.7.1.15). Catalysed by ribokinase: BSQ49_08305.
3-Oxoacyl-[acyl-carrier protein] <=> (3R)-3-Hydroxyacyl-[acyl-carrier protein]. (3R)-3-Hydroxyacyl-[acyl-carrier protein] + NADP+ <=> 3-Oxoacyl-[acyl-carrier protein] + NADPH + H+ (R02767, EC 1.1.1.100). Catalysed by 3-oxoacyl-[acyl-carrier protein] reductase: BSQ49_03350, BSQ49_03610.
(3R)-3-Hydroxyacyl-[acyl-carrier protein] <=> trans-2,3-Dehydroacyl-[acyl-carrier protein]. (3R)-3-Hydroxyacyl-[acyl-carrier protein] <=> trans-2,3-Dehydroacyl-[acyl-carrier protein] + H2O (R10208, EC 4.2.1.59). Catalysed by 3-hydroxyacyl-[acyl-carrier-protein] dehydratase: BSQ49_03585, BSQ49_03625.
UDP-N-acetylmuramoyl-L-alanine <=> UDP-N-acetylmuramoyl-L-alanyl-D-glutamate. ATP + UDP-N-acetylmuramoyl-L-alanine + D-Glutamate <=> ADP + Orthophosphate + UDP-N-acetylmuramoyl-L-alanyl-D-glutamate (R02783, EC 6.3.2.9). Catalysed by UDP-N-acetylmuramoylalanine--D-glutamate ligase: murD (BSQ49_07485).
UDP-N-acetylmuramoyl-L-alanyl-gamma-D-glutamyl-L-lysine <=> UDPMurNAc(oyl-L-Ala-D-gamma-Glu-L-Lys-D-Ala-D-Ala). ATP + UDP-N-acetylmuramoyl-L-alanyl-gamma-D-glutamyl-L-lysine + D-Alanyl-D-alanine <=> ADP + Orthophosphate + UDPMurNAc(oyl-L-Ala-D-gamma-Glu-L-Lys-D-Ala-D-Ala) (R04573, EC 6.3.2.10). Catalysed by UDP-N-acetylmuramoyl-tripeptide--D-alanyl-D-alanine ligase: BSQ49_02530.
UDPMurNAc(oyl-L-Ala-D-gamma-Glu-L-Lys-D-Ala-D-Ala) <=> MurAc(oyl-L-Ala-D-gamma-Glu-L-Lys-D-Ala-D-Ala)-diphospho-undecaprenol. UDPMurNAc(oyl-L-Ala-D-gamma-Glu-L-Lys-D-Ala-D-Ala) + di-trans,poly-cis-Undecaprenyl phosphate <=> UMP + MurAc(oyl-L-Ala-D-gamma-Glu-L-Lys-D-Ala-D-Ala)-diphospho-undecaprenol (R05629, EC 2.7.8.13). Catalysed by phospho-N-acetylmuramoyl-pentapeptide-transferase: BSQ49_07490.
MurAc(oyl-L-Ala-D-gamma-Glu-L-Lys-D-Ala-D-Ala)-diphospho-undecaprenol <=> Undecaprenyl-diphospho-N-acetylmuramoyl-(N-acetylglucosamine)-L-alanyl-gamma-D-glutamyl-L-lysyl-D-alanyl-D-alanine. MurAc(oyl-L-Ala-D-gamma-Glu-L-Lys-D-Ala-D-Ala)-diphospho-undecaprenol + UDP-N-acetyl-alpha-D-glucosamine <=> Undecaprenyl-diphospho-N-acetylmuramoyl-(N-acetylglucosamine)-L-alanyl-gamma-D-glutamyl-L-lysyl-D-alanyl-D-alanine + UDP (R05662, EC 2.4.1.227). Catalysed by UDP-N-acetylglucosamine--N-acetylmuramyl-(pentapeptide) pyrophosphoryl-undecaprenol N-acetylglucosamine transferase: BSQ49_07480.
Undecaprenyl-diphospho-N-acetylmuramoyl-(N-acetylglucosamine)-L-alanyl-gamma-D-glutamyl-L-lysyl-D-alanyl-D-alanine <=> Undecaprenyl-diphospho-N-acetylmuramoyl-(N-acetylglucosamine)-L-alanyl-D-isoglutaminyl-L-lysyl-D-alanyl-D-alanine. ATP + Undecaprenyl-diphospho-N-acetylmuramoyl-(N-acetylglucosamine)-L-alanyl-gamma-D-glutamyl-L-lysyl-D-alanyl-D-alanine + Ammonia <=> ADP + Orthophosphate + Undecaprenyl-diphospho-N-acetylmuramoyl-(N-acetylglucosamine)-L-alanyl-D-isoglutaminyl-L-lysyl-D-alanyl-D-alanine (R05030, EC 6.3.5.13). Catalysed by lipid II isoglutaminyl synthase (glutamine-hydrolysing): BSQ49_07095; lipid II isoglutaminyl synthase (glutamine-hydrolysing): BSQ49_07090.
XTP <=> Xanthosine 5'-phosphate. XTP + H2O <=> Xanthosine 5'-phosphate + Diphosphate (R02720, EC 3.6.1.66). Catalysed by XTP/dITP diphosphohydrolase: BSQ49_03790.
Pantetheine <=> Pantetheine 4'-phosphate. ATP + Pantetheine <=> ADP + Pantetheine 4'-phosphate (R02971, EC 2.7.1.33). Catalysed by type I pantothenate kinase: BSQ49_01100.
3-Mercaptolactate <=> Mercaptopyruvate. 3-Mercaptolactate + NAD+ <=> Mercaptopyruvate + NADH + H+ (R03104, EC 1.1.1.27). Catalysed by L-lactate dehydrogenase: BSQ49_00225, BSQ49_01840, BSQ49_02565.
UDP-N-acetylmuramoyl-L-alanine <=> UDP-N-acetylmuramate. ATP + UDP-N-acetylmuramate + L-Alanine <=> ADP + Orthophosphate + UDP-N-acetylmuramoyl-L-alanine (R03193, EC 6.3.2.8). Catalysed by UDP-N-acetylmuramate--alanine ligase: BSQ49_07940.
O-Acetyl-L-homoserine <=> L-Cystathionine. O-Acetyl-L-homoserine + L-Cysteine <=> L-Cystathionine + Acetate (R03217, EC 2.5.1.48). Catalysed by cystathionine gamma-synthase: BSQ49_03920.
2-Carboxy-2,5-dihydro-5-oxofuran-2-acetate <=> 2-Oxo-2,3-dihydrofuran-5-acetate. 2-Carboxy-2,5-dihydro-5-oxofuran-2-acetate <=> 2-Oxo-2,3-dihydrofuran-5-acetate + CO2 (R03470, EC 4.1.1.44). Catalysed by 4-carboxymuconolactone decarboxylase: BSQ49_05620, BSQ49_10520.
2',3'-Cyclic AMP <=> 3'-AMP. 2',3'-Cyclic AMP + H2O <=> 3'-AMP (R03537, EC 3.1.4.16). Catalysed by 2',3'-cyclic-nucleotide 2'-phosphodiesterase / 3'-nucleotidase: BSQ49_09160; 2',3'-cyclic-nucleotide 2'-phosphodiesterase: BSQ49_03545.
3'-AMP <=> Adenosine. 3'-AMP + H2O <=> Adenosine + Orthophosphate (R01562, EC 3.1.3.6). Catalysed by 2',3'-cyclic-nucleotide 2'-phosphodiesterase / 3'-nucleotidase: BSQ49_09160.
2',3'-Cyclic UMP <=> 3'-UMP. 2',3'-Cyclic UMP + H2O <=> 3'-UMP (R03538, EC 3.1.4.16). Catalysed by 2',3'-cyclic-nucleotide 2'-phosphodiesterase / 3'-nucleotidase: BSQ49_09160; 2',3'-cyclic-nucleotide 2'-phosphodiesterase: BSQ49_03545.
3'-UMP <=> Uridine. 3'-UMP + H2O <=> Uridine + Orthophosphate (R01877, EC 3.1.3.6). Catalysed by 2',3'-cyclic-nucleotide 2'-phosphodiesterase / 3'-nucleotidase: BSQ49_09160.
Carbamate <=> Carbamoyl phosphate. ATP + Carbamate <=> ADP + Carbamoyl phosphate (R01395, EC 6.3.5.5). Catalysed by carbamoyl-phosphate synthase large subunit: BSQ49_03965; carbamoyl-phosphate synthase small subunit: BSQ49_03960.
D-Allose 6-phosphate <=> D-Allulose 6-phosphate (R09030, EC 5.3.1.6). Catalysed by ribose 5-phosphate isomerase B: BSQ49_05320.
L-Selenocysteine <=> L-Alanine + Hydrogen selenide. L-Selenocysteine + Reduced acceptor <=> Hydrogen selenide + L-Alanine + Acceptor (R03599, EC 4.4.1.16). Catalysed by cysteine desulfurase / selenocysteine lyase: BSQ49_06975.
Phylloquinone <=> Phylloquinol. Phylloquinone + NADH + H+ <=> Phylloquinol + NAD+ (R03816, EC 1.6.5.2). Catalysed by NAD(P)H dehydrogenase (quinone): BSQ49_05960, BSQ49_11530; NAD(P)H dehydrogenase (quinone): BSQ49_05585, BSQ49_09655, BSQ49_11065.
Glutaminyl-tRNA <=> L-Glutamyl-tRNA(Gln). Glutaminyl-tRNA + L-Glutamate + Orthophosphate + ADP <=> L-Glutamyl-tRNA(Gln) + L-Glutamine + ATP + H2O (R03905, EC 6.3.5.7). Catalysed by aspartyl-tRNA(Asn)/glutamyl-tRNA(Gln) amidotransferase subunit A: gatA (BSQ49_01915); aspartyl-tRNA(Asn)/glutamyl-tRNA(Gln) amidotransferase subunit B: BSQ49_01920; aspartyl-tRNA(Asn)/glutamyl-tRNA(Gln) amidotransferase subunit C: BSQ49_01910.
L-Glutamyl-tRNA(Gln) <=> L-Glutamate. ATP + L-Glutamate + tRNA(Gln) <=> AMP + Diphosphate + L-Glutamyl-tRNA(Gln) (R03651, EC 6.1.1.24). Catalysed by nondiscriminating glutamyl-tRNA synthetase: BSQ49_02770.
2',3'-Cyclic CMP <=> 3'-CMP. 2',3'-Cyclic CMP + H2O <=> 3'-CMP (R03929, EC 3.1.4.16). Catalysed by 2',3'-cyclic-nucleotide 2'-phosphodiesterase / 3'-nucleotidase: BSQ49_09160; 2',3'-cyclic-nucleotide 2'-phosphodiesterase: BSQ49_03545.
3'-CMP <=> Cytidine. 3'-CMP + H2O <=> Cytidine + Orthophosphate (R02370, EC 3.1.3.6). Catalysed by 2',3'-cyclic-nucleotide 2'-phosphodiesterase / 3'-nucleotidase: BSQ49_09160.
4-Hydroxyphenylethanol <=> 4-Hydroxyphenylacetaldehyde. 4-Hydroxyphenylethanol + NAD+ <=> 4-Hydroxyphenylacetaldehyde + NADH + H+ (R04304, EC 1.1.1.90). Catalysed by aryl-alcohol dehydrogenase: BSQ49_10820.
L-Selenocysteine <=> L-Selenocystathionine. O-Phosphorylhomoserine + L-Selenocysteine <=> L-Selenocystathionine + Orthophosphate (R04944, EC 2.5.1.48). Catalysed by cystathionine gamma-synthase: BSQ49_03920.
L-Selenocystathionine <=> Selenohomocysteine. L-Selenocystathionine + H2O <=> Selenohomocysteine + Ammonia + Pyruvate (R04941, EC 4.4.1.13). Catalysed by cysteine-S-conjugate beta-lyase: BSQ49_03915, BSQ49_06490, BSQ49_08235; cysteine-S-conjugate beta-lyase: BSQ49_09950.
Selenohomocysteine <=> L-Selenomethionine. Selenohomocysteine + 5-Methyltetrahydropteroyltri-L-glutamate <=> L-Selenomethionine + Tetrahydropteroyltri-L-glutamate (R09365, EC 2.1.1.14). Catalysed by 5-methyltetrahydropteroyltriglutamate--homocysteine methyltransferase: BSQ49_05800.
L-Selenomethionine <=> Selenomethionyl-tRNA(Met). ATP + L-Selenomethionine + tRNA(Met) <=> AMP + Diphosphate + Selenomethionyl-tRNA(Met) (R04773, EC 6.1.1.10). Catalysed by methionyl-tRNA synthetase: BSQ49_02340, BSQ49_05990.
L-Selenocysteine <=> L-Selenocystathionine. O-Succinyl-L-homoserine + L-Selenocysteine <=> L-Selenocystathionine + Succinate (R04946, EC 2.5.1.48). Catalysed by cystathionine gamma-synthase: BSQ49_03920.
2',3'-Cyclic GMP <=> Guanosine 3'-phosphate. 2',3'-Cyclic GMP + H2O <=> Guanosine 3'-phosphate (R05135, EC 3.1.4.16). Catalysed by 2',3'-cyclic-nucleotide 2'-phosphodiesterase / 3'-nucleotidase: BSQ49_09160; 2',3'-cyclic-nucleotide 2'-phosphodiesterase: BSQ49_03545.
Guanosine 3'-phosphate <=> Guanosine. Guanosine 3'-phosphate + H2O <=> Guanosine + Orthophosphate (R02148, EC 3.1.3.6). Catalysed by 2',3'-cyclic-nucleotide 2'-phosphodiesterase / 3'-nucleotidase: BSQ49_09160.
trans-3-Chloroallyl aldehyde <=> trans-3-Chloro-2-propene-1-ol. trans-3-Chloro-2-propene-1-ol + NAD+ <=> trans-3-Chloroallyl aldehyde + NADH + H+ (R05233, EC 1.1.1.1). Catalysed by acetaldehyde dehydrogenase / alcohol dehydrogenase: BSQ49_09535.
cis-3-Chloroallyl aldehyde <=> cis-3-Chloro-2-propene-1-ol. cis-3-Chloro-2-propene-1-ol + NAD+ <=> cis-3-Chloroallyl aldehyde + NADH + H+ (R05234, EC 1.1.1.1). Catalysed by acetaldehyde dehydrogenase / alcohol dehydrogenase: BSQ49_09535.
Chloroacetic acid <=> Glycolate. Chloroacetic acid + H2O <=> Glycolate + Hydrochloric acid (R05287, EC 3.8.1.2). Catalysed by 2-haloacid dehalogenase: BSQ49_07130.
4-Chlorocatechol <=> 5-Chloro-2-hydroxymuconic semialdehyde. 4-Chlorocatechol + Oxygen <=> 5-Chloro-2-hydroxymuconic semialdehyde (R05406, EC 1.13.11.2). Catalysed by catechol 2,3-dioxygenase: BSQ49_10685.
D-Sorbitol <=> Sorbitol 6-phosphate. Protein N(pi)-phospho-L-histidine + D-Sorbitol <=> Protein histidine + Sorbitol 6-phosphate (R05820, EC 2.7.1.198). Catalysed by glucitol/sorbitol PTS system EIIA component: BSQ49_03310.
(R)-Lipoate <=> Lipoyl-AMP. ATP + (R)-Lipoate <=> Diphosphate + Lipoyl-AMP (R07770, EC 6.3.1.20). Catalysed by lipoate---protein ligase: BSQ49_00285, BSQ49_10020.
N-Acetyl-D-galactosamine <=> N-Acetyl-D-galactosamine 6-phosphate. N-Acetyl-D-galactosamine + Protein N(pi)-phospho-L-histidine <=> N-Acetyl-D-galactosamine 6-phosphate + Protein histidine (R08366, EC 2.7.1.-). Catalysed by N-acetylgalactosamine PTS system EIIA component: BSQ49_04080, BSQ49_10160.
D-Galactosamine <=> D-Galactosamine 6-phosphate. D-Galactosamine + Protein N(pi)-phospho-L-histidine <=> D-Galactosamine 6-phosphate + Protein histidine (R08367, EC 2.7.1.-). Catalysed by N-acetylgalactosamine PTS system EIIA component: BSQ49_04080, BSQ49_10160; galactosamine PTS system EIIB component: BSQ49_04065; galactosamine PTS system EIIC component: BSQ49_04070; galactosamine PTS system EIID component: BSQ49_04075.
Linamarin <=> Acetone cyanohydrin. Linamarin + H2O <=> Acetone cyanohydrin + beta-D-Glucose (R10040, EC 3.2.1.21). Catalysed by beta-glucosidase: BSQ49_01130.
(R)-Lipoate <=> Enzyme N6-(lipoyl)lysine. ATP + (R)-Lipoate + [Lipoyl-carrier protein]-L-lysine <=> Protein N6-(lipoyl)lysine + AMP + Diphosphate (R11143, EC 6.3.1.20). Catalysed by lipoate---protein ligase: BSQ49_00285, BSQ49_10020.
Isomaltose <=> D-Glucose. Isomaltose + H2O <=> alpha-D-Glucose + D-Glucose (R01718, EC 3.2.1.10). Catalysed by oligo-1,6-glucosidase: BSQ49_01980, BSQ49_10580, BSQ49_11585.
Acyl-[acyl-carrier protein] <=> Acyl phosphate. Acyl-[acyl-carrier protein] + Orthophosphate <=> Acyl phosphate + Acyl-carrier protein (R12240, EC 2.3.1.274). Catalysed by phosphate acyltransferase: BSQ49_07600.
(R)-Lipoate <=> Lipoylprotein. ATP + (R)-Lipoate + Glycine cleavage system H <=> Lipoylprotein + AMP + Diphosphate (R12433, EC 6.3.1.20). Catalysed by lipoate---protein ligase: BSQ49_00285, BSQ49_10020.
Dihydrolipoate <=> Dihydrolipoyl-AMP. ATP + Dihydrolipoate <=> Dihydrolipoyl-AMP + Diphosphate (R12434). Catalysed by lipoate---protein ligase: BSQ49_00285, BSQ49_10020.
Daidzin <=> Daidzein. Daidzin + H2O <=> Daidzein + beta-D-Glucose (R13051, EC 3.2.1.21). Catalysed by beta-glucosidase: BSQ49_01130.
Acyl-[acyl-carrier protein] + Malonyl-[acyl-carrier protein] <=> 3-Oxoacyl-[acyl-carrier protein] + CO2 + Acyl-carrier protein (R02768, EC 2.3.1.179). Catalysed by 3-oxoacyl-[acyl-carrier-protein] synthase II: BSQ49_03615.

## Other genes on the map
BSQ49_07060: F0F1 ATP synthase subunit A [K02108]
BSQ49_07050: ATP synthase F0 subunit B [K02109]
BSQ49_07055: F0F1 ATP synthase subunit C [K02110]
BSQ49_07040: F0F1 ATP synthase subunit alpha [K02111; EC 7.1.2.2, 7.2.2.1]
BSQ49_07030: F0F1 ATP synthase subunit beta [K02112; EC 7.1.2.2, 7.2.2.1]
BSQ49_07045: F0F1 ATP synthase subunit delta [K02113]
BSQ49_07025: F0F1 ATP synthase subunit epsilon [K02114]
BSQ49_07035: F0F1 ATP synthase subunit gamma [K02115]
BSQ49_02430: glucosamine-6-phosphate deaminase [K02564; EC 3.5.99.6]
BSQ49_11890: UDP-D-galactose--(glucosyl)lipopolysaccharide-1,6-D-galactosyltransferase [K02840; EC 2.4.1.-]
BSQ49_11245: FAD-dependent oxidoreductase [K03885; EC 1.6.5.9]
BSQ49_07200: carboxypeptidase [K05366; EC 2.4.99.28, 3.4.16.4]
BSQ49_10235: D-alanyl-D-alanine carboxypeptidase [K07258; EC 3.4.16.4]
BSQ49_07500: penicillin-binding protein [K08724]
BSQ49_01850: aspartate aminotransferase [K08969; EC 2.6.1.117]
BSQ49_09630: aspartate aminotransferase [K08969; EC 2.6.1.117]
BSQ49_03385: carboxypeptidase [K12555; EC 2.4.99.28, 3.4.16.4]
BSQ49_00410: Crp/Fnr family transcriptional regulator [K16937; EC 1.8.5.2]
BSQ49_07740: penicillin-binding protein [K21465]

Name of this pathway: Metabolic pathways - Liquorilactobacillus hordei
KEGG pathway lhw01100

## Modules complete in this genome
C10-C20 isoprenoid biosynthesis, bacteria (M00364)
Histidine biosynthesis, PRPP => histidine (M00026)
Ornithine biosynthesis, glutamate => ornithine (M00028)
De novo purine biosynthesis, PRPP + glutamine => IMP (M00048)
Adenine ribonucleotide biosynthesis, IMP => ADP,ATP (M00049)
Guanine ribonucleotide biosynthesis, IMP => GDP,GTP (M00050)
Pyrimidine ribonucleotide biosynthesis, UMP => UDP/UTP,CDP/CTP (M00052)
Deoxyribonucleotide biosynthesis, ADP/GDP/CDP/UDP => dATP/dGTP/dCTP/dUTP (M00053)
C1-unit interconversion, prokaryotes (M00140)
Citrate cycle, first carbon oxidation, oxaloacetate => 2-oxoglutarate (M00010)
Glycolysis, core module involving three-carbon compounds (M00002)
PRPP biosynthesis, ribose-5P => PRPP (M00005)
Pentose phosphate pathway, oxidative phase, glucose-6P => ribulose-5P (M00006)
Glycolysis (Embden-Meyerhof pathway), glucose => pyruvate (M00001)
Menaquinone biosynthesis, chorismate (+ polyprenyl-PP) => menaquinol (M00116)
Lysine biosynthesis, acetyl-DAP pathway, aspartate => lysine (M00525)
Proline biosynthesis, glutamate => proline (M00015)
Methionine biosynthesis, aspartate => homoserine => methionine (M00017)
Threonine biosynthesis, aspartate => homoserine => threonine (M00018)
Coenzyme A biosynthesis, pantothenate => CoA (M00120)
UDP-Glc biosynthesis, Glc => UDP-Glc (M00549)
F-type ATPase, prokaryotes and chloroplasts (M00157)
Phosphate acetyltransferase-acetate kinase pathway, acetyl-CoA => acetate (M00579)
Leucine biosynthesis, 2-oxoisovalerate => 2-oxoisocaproate (M00432)
Fatty acid biosynthesis, initiation (M00082)
Fatty acid biosynthesis, elongation (M00083)
Pyruvate oxidation, pyruvate => acetyl-CoA (M00307)
Arginine biosynthesis, ornithine => arginine (M00844)
dTDP-L-Rha biosynthesis, Glc-1P => dTDP-L-Rha (M00793)
Pyrimidine deoxyribonucleotide biosynthesis, UDP => dTTP (M00938)
UDP-GlcNAc biosynthesis, prokaryotes, Fru-6P => UDP-GlcNAc (M00909)
UDP-MurNAc biosynthesis, Fru-6P => UDP-MurNAc (M00995)
UDP-Galf biosynthesis, UDP-Glc => UDP-Galf (M01004)

## Related pathways
Glycolysis / Gluconeogenesis; Citrate cycle (TCA cycle); Pentose phosphate pathway; Pentose and glucuronate interconversions; Fructose and mannose metabolism; Galactose metabolism; Fatty acid biosynthesis; Ubiquinone and other terpenoid-quinone biosynthesis; Oxidative phosphorylation; Arginine biosynthesis; Purine metabolism; Pyrimidine metabolism; Alanine, aspartate and glutamate metabolism; Glycine, serine and threonine metabolism; Monobactam biosynthesis; Cysteine and methionine metabolism; Valine, leucine and isoleucine degradation; Valine, leucine and isoleucine biosynthesis; Lysine biosynthesis; Lysine degradation; Penicillin and cephalosporin biosynthesis; Arginine and proline metabolism; Carbapenem biosynthesis; Histidine metabolism; Tyrosine metabolism; Phenylalanine metabolism; Chlorocyclohexane and chlorobenzene degradation; Benzoate degradation; Tryptophan metabolism; Phenylalanine, tyrosine and tryptophan biosynthesis; Taurine and hypotaurine metabolism; Selenocompound metabolism; Cyanoamino acid metabolism; D-Amino acid metabolism; Glutathione metabolism; Starch and sucrose metabolism; Amino sugar and nucleotide sugar metabolism; Streptomycin biosynthesis; Polyketide sugar unit biosynthesis; Acarbose and validamycin biosynthesis; O-Antigen nucleotide sugar biosynthesis; O-Antigen repeat unit biosynthesis; Exopolysaccharide biosynthesis; Peptidoglycan biosynthesis; Teichoic acid biosynthesis; Glycerolipid metabolism; Inositol phosphate metabolism; Glycerophospholipid metabolism; Pyruvate metabolism; Xylene degradation; Chloroalkane and chloroalkene degradation; Naphthalene degradation; Aminobenzoate degradation; Glyoxylate and dicarboxylate metabolism; Propanoate metabolism; Styrene degradation; Butanoate metabolism; C5-Branched dibasic acid metabolism; One carbon pool by folate; Methane metabolism; Carbon fixation by Calvin cycle; Other carbon fixation pathways; Thiamine metabolism; Riboflavin metabolism; Vitamin B6 metabolism; Nicotinate and nicotinamide metabolism; Pantothenate and CoA biosynthesis; Biotin metabolism; Lipoic acid metabolism; Folate biosynthesis; Porphyrin metabolism; Terpenoid backbone biosynthesis; Nitrogen metabolism; Sulfur metabolism; Degradation of flavonoids; Biosynthesis of various plant secondary metabolites
